Reactions with no subsystem in Homo sapiens (part 20 of 100)
Subsystem of ecHuman-GEM-integrated (HanhanXioyoge/ECOMAP), a genome-scale metabolic model of Homo sapiens. It holds 24260 reactions and 1890 genes.

- ATP + CoA + EPA -> (5Z,8Z,11Z,14Z,17Z)-eicosapentaenoyl-CoA + AMP + PPi in the cytosol. (reversible) (EC 6.2.1.3), encoded by ACSL5.
- (5Z,8Z,11Z,14Z,17Z)-eicosapentaenoyl-CoA + H2O -> CoA + EPA + H+ in the cytosol. (5Z,8Z,11Z,14Z,17Z)-icosapentaenoyl-CoA hydrolase (EC 3.1.2.2), encoded by ACOT7.
- EPA + O2 -> 5(S)-HpEPE in the cytosol. MAR02544 (EC 1.13.11.34), encoded by ALOX5.
- 5(S)-HpEPE + 2 H+ -> 5(S)-HEPE + H2O in the cytosol. (reversible), no gene assigned.
- 5(S)-HEPE + H2O -> 5(S)-HpEPE + 2 H+ in the cytosol. MAR02545, no gene assigned.
- 5(S)-HpEPE -> H2O + leukotriene A5 in the cytosol. MAR02549, no gene assigned.
- H2O + leukotriene A5 -> 5(S)-HpEPE in the cytosol. (reversible), no gene assigned.
- H2O + leukotriene A5 -> 5,12-dihydroxy-(6E)-LTB5 in the cytosol. MAR02550, no gene assigned.
- H2O + leukotriene A5 -> leukotriene B5 in the cytosol. MAR02551 (EC 3.3.2.6), encoded by LTA4H.
- leukotriene B5 -> H2O + leukotriene A5 in the cytosol. (reversible) (EC 3.3.2.6), encoded by LTA4H.
- H+ + leukotriene B5 + NADPH + O2 -> 20-hydroxy-LTB5 + H2O + NADP+ in the cytosol. MAR02553_EXP_1 (EC 1.14.13.30), encoded by CYP4F11.
- H+ + leukotriene B5 + NADPH + O2 -> 20-hydroxy-LTB5 + H2O + NADP+ in the cytosol. MAR02553_EXP_2 (EC 1.14.13.30), encoded by CYP4F22.
- H+ + leukotriene B5 + NADPH + O2 -> 20-hydroxy-LTB5 + H2O + NADP+ in the cytosol. MAR02553_EXP_3 (EC 1.14.13.30), encoded by CYP4F2.
- H+ + leukotriene B5 + NADPH + O2 -> 20-hydroxy-LTB5 + H2O + NADP+ in the cytosol. MAR02553_EXP_4 (EC 1.14.13.30), encoded by CYP4F8.
- H+ + leukotriene B5 + NADPH + O2 -> 20-hydroxy-LTB5 + H2O + NADP+ in the cytosol. MAR02553_EXP_5 (EC 1.14.13.30), encoded by CYP4F3.
- 5(S)-HEPE + NADP+ -> 5-oxo-EPE + H+ + NADPH in the cytosol. MAR02546_EXP_1 (EC 1.1.1.184), encoded by DHRS4.
- 5-oxo-EPE + H+ + NADPH -> 5(S)-HEPE + NADP+ in the cytosol. (reversible) (EC 1.1.1.184), encoded by DHRS4.
- 5(S)-HEPE + NADP+ -> 5-oxo-EPE + H+ + NADPH in the cytosol. MAR02546_EXP_2 (EC 1.1.1.184), encoded by CBR1.
- 5-oxo-EPE + H+ + NADPH -> 5(S)-HEPE + NADP+ in the cytosol. (reversible) (EC 1.1.1.184), encoded by CBR1.
- 5(S)-HEPE + NADP+ -> 5-oxo-EPE + H+ + NADPH in the cytosol. MAR02546_EXP_3 (EC 1.1.1.184), encoded by CBR3.
- 5-oxo-EPE + H+ + NADPH -> 5(S)-HEPE + NADP+ in the cytosol. (reversible) (EC 1.1.1.184), encoded by CBR3.
- EPA + O2 -> 15(R)-HpEPE in the cytosol. MAR02557_EXP_1 (EC 1.14.99.1), encoded by PTGS2.
- 15(R)-HpEPE -> 15(S)-HpEPE in the cytosol. MAR02558, no gene assigned.
- 15(S)-HpEPE + 2 H+ -> 15(S)-HEPE + H2O in the cytosol. (reversible), no gene assigned.
- 15(S)-HEPE + H2O -> 15(S)-HpEPE + 2 H+ in the cytosol. MAR02559, no gene assigned.
- 15(S)-HEPE + H2O -> 15(S)-HPETE in the cytosol. (reversible) (EC 3.1.2.2), no gene assigned.
- 15(S)-HPETE -> 15H-11,12-EETA in the cytosol. MAR00991_EXP_1 (EC 1.14.14.1), encoded by CYP3A43.
- 15H-11,12-EETA -> 15(S)-HPETE in the cytosol. (reversible) (EC 1.14.14.1), encoded by CYP3A43.
- 15(S)-HPETE -> 15H-11,12-EETA in the cytosol. MAR00991_EXP_10 (EC 1.14.14.1), encoded by CYP2C8.
- 15H-11,12-EETA -> 15(S)-HPETE in the cytosol. (reversible) (EC 1.14.14.1), encoded by CYP2C8.
- 15(S)-HPETE -> 15H-11,12-EETA in the cytosol. MAR00991_EXP_11 (EC 1.14.14.1), encoded by CYP1A1.
- 15H-11,12-EETA -> 15(S)-HPETE in the cytosol. (reversible) (EC 1.14.14.1), encoded by CYP1A1.
- 15(S)-HPETE -> 15H-11,12-EETA in the cytosol. MAR00991_EXP_12 (EC 1.14.14.1), encoded by CYP1A2.
- 15H-11,12-EETA -> 15(S)-HPETE in the cytosol. (reversible) (EC 1.14.14.1), encoded by CYP1A2.
- 15(S)-HPETE -> 15H-11,12-EETA in the cytosol. MAR00991_EXP_13 (EC 1.14.14.1), encoded by CYP4B1.
- 15H-11,12-EETA -> 15(S)-HPETE in the cytosol. (reversible) (EC 1.14.14.1), encoded by CYP4B1.
- 15(S)-HPETE -> 15H-11,12-EETA in the cytosol. MAR00991_EXP_14 (EC 1.14.14.1), encoded by CYP2U1.
- 15H-11,12-EETA -> 15(S)-HPETE in the cytosol. (reversible) (EC 1.14.14.1), encoded by CYP2U1.
- 15(S)-HPETE -> 15H-11,12-EETA in the cytosol. MAR00991_EXP_15 (EC 1.14.14.1), encoded by CYP3A4.
- 15H-11,12-EETA -> 15(S)-HPETE in the cytosol. (reversible) (EC 1.14.14.1), encoded by CYP3A4.
- 15(S)-HPETE -> 15H-11,12-EETA in the cytosol. MAR00991_EXP_16 (EC 1.14.14.1), encoded by CYP3A7.
- 15H-11,12-EETA -> 15(S)-HPETE in the cytosol. (reversible) (EC 1.14.14.1), encoded by CYP3A7.
- 15(S)-HPETE -> 15H-11,12-EETA in the cytosol. MAR00991_EXP_17 (EC 1.14.14.1), encoded by CYP2C19.
- 15H-11,12-EETA -> 15(S)-HPETE in the cytosol. (reversible) (EC 1.14.14.1), encoded by CYP2C19.
- 15(S)-HPETE -> 15H-11,12-EETA in the cytosol. MAR00991_EXP_18 (EC 1.14.14.1), encoded by CYP2S1.
- 15H-11,12-EETA -> 15(S)-HPETE in the cytosol. (reversible) (EC 1.14.14.1), encoded by CYP2S1.
- 15(S)-HPETE -> 15H-11,12-EETA in the cytosol. MAR00991_EXP_19 (EC 1.14.14.1), encoded by CYP4F11.
- 15H-11,12-EETA -> 15(S)-HPETE in the cytosol. (reversible) (EC 1.14.14.1), encoded by CYP4F11.
- 15(S)-HPETE -> 15H-11,12-EETA in the cytosol. MAR00991_EXP_2 (EC 1.14.14.1), encoded by CYP2D6.
- 15H-11,12-EETA -> 15(S)-HPETE in the cytosol. (reversible) (EC 1.14.14.1), encoded by CYP2D6.
- 15(S)-HPETE -> 15H-11,12-EETA in the cytosol. MAR00991_EXP_20 (EC 1.14.14.1), encoded by CYP4Z1.
- 15H-11,12-EETA -> 15(S)-HPETE in the cytosol. (reversible) (EC 1.14.14.1), encoded by CYP4Z1.
- 15(S)-HPETE -> 15H-11,12-EETA in the cytosol. MAR00991_EXP_21 (EC 1.14.14.1), encoded by CYP4F12.
- 15H-11,12-EETA -> 15(S)-HPETE in the cytosol. (reversible) (EC 1.14.14.1), encoded by CYP4F12.
- 15(S)-HPETE -> 15H-11,12-EETA in the cytosol. MAR00991_EXP_22 (EC 1.14.14.1), encoded by CYP4X1.
- 15H-11,12-EETA -> 15(S)-HPETE in the cytosol. (reversible) (EC 1.14.14.1), encoded by CYP4X1.
- 15(S)-HPETE -> 15H-11,12-EETA in the cytosol. MAR00991_EXP_23 (EC 1.14.14.1), encoded by CYP4F8.
- 15H-11,12-EETA -> 15(S)-HPETE in the cytosol. (reversible) (EC 1.14.14.1), encoded by CYP4F8.
- 15(S)-HPETE -> 15H-11,12-EETA in the cytosol. MAR00991_EXP_24 (EC 1.14.14.1), encoded by CYP2B6.
- 15H-11,12-EETA -> 15(S)-HPETE in the cytosol. (reversible) (EC 1.14.14.1), encoded by CYP2B6.
- 15(S)-HPETE -> 15H-11,12-EETA in the cytosol. MAR00991_EXP_25 (EC 1.14.14.1), encoded by CYP2F1.
- 15H-11,12-EETA -> 15(S)-HPETE in the cytosol. (reversible) (EC 1.14.14.1), encoded by CYP2F1.
- 15(S)-HPETE -> 15H-11,12-EETA in the cytosol. MAR00991_EXP_26 (EC 1.14.14.1), encoded by CYP2A13.
- 15H-11,12-EETA -> 15(S)-HPETE in the cytosol. (reversible) (EC 1.14.14.1), encoded by CYP2A13.
- 15(S)-HPETE -> 15H-11,12-EETA in the cytosol. MAR00991_EXP_27 (EC 1.14.14.1), encoded by CYP2A7.
- 15H-11,12-EETA -> 15(S)-HPETE in the cytosol. (reversible) (EC 1.14.14.1), encoded by CYP2A7.
- 15(S)-HPETE -> 15H-11,12-EETA in the cytosol. MAR00991_EXP_28 (EC 1.14.14.1), encoded by CYP2A6.
- 15H-11,12-EETA -> 15(S)-HPETE in the cytosol. (reversible) (EC 1.14.14.1), encoded by CYP2A6.
- 15(S)-HPETE -> 15H-11,12-EETA in the cytosol. MAR00991_EXP_3 (EC 1.14.14.1), encoded by CYP3A5.
- 15H-11,12-EETA -> 15(S)-HPETE in the cytosol. (reversible) (EC 1.14.14.1), encoded by CYP3A5.
- 15(S)-HPETE -> 15H-11,12-EETA in the cytosol. MAR00991_EXP_4 (EC 1.14.14.1), encoded by CYP2C18.
- 15H-11,12-EETA -> 15(S)-HPETE in the cytosol. (reversible) (EC 1.14.14.1), encoded by CYP2C18.
- 15(S)-HPETE -> 15H-11,12-EETA in the cytosol. MAR00991_EXP_5 (EC 1.14.14.1), encoded by CYP2E1.
- 15H-11,12-EETA -> 15(S)-HPETE in the cytosol. (reversible) (EC 1.14.14.1), encoded by CYP2E1.
- 15(S)-HPETE -> 15H-11,12-EETA in the cytosol. MAR00991_EXP_6 (EC 1.14.14.1), encoded by CYP2J2.
- 15H-11,12-EETA -> 15(S)-HPETE in the cytosol. (reversible) (EC 1.14.14.1), encoded by CYP2J2.
- 15(S)-HPETE -> 15H-11,12-EETA in the cytosol. MAR00991_EXP_7 (EC 1.14.14.1), encoded by CYP19A1.
- 15H-11,12-EETA -> 15(S)-HPETE in the cytosol. (reversible) (EC 1.14.14.1), encoded by CYP19A1.
- 15(S)-HPETE -> 15H-11,12-EETA in the cytosol. MAR00991_EXP_8 (EC 1.14.14.1), encoded by CYP1B1.
- 15H-11,12-EETA -> 15(S)-HPETE in the cytosol. (reversible) (EC 1.14.14.1), encoded by CYP1B1.
- 15(S)-HPETE -> 15H-11,12-EETA in the cytosol. MAR00991_EXP_9 (EC 1.14.14.1), encoded by CYP2C9.
- 15H-11,12-EETA -> 15(S)-HPETE in the cytosol. (reversible) (EC 1.14.14.1), encoded by CYP2C9.
- 15(S)-HPETE -> 11h-14,15-EETA in the cytosol. (reversible) (EC 1.14.14.1), encoded by CYP3A43.
- 11h-14,15-EETA -> 15(S)-HPETE in the cytosol. MAR00993_EXP_1 (EC 1.14.14.1), encoded by CYP3A43.
- 15(S)-HPETE -> 11h-14,15-EETA in the cytosol. (reversible) (EC 1.14.14.1), encoded by CYP2C8.
- 11h-14,15-EETA -> 15(S)-HPETE in the cytosol. MAR00993_EXP_10 (EC 1.14.14.1), encoded by CYP2C8.
- 15(S)-HPETE -> 11h-14,15-EETA in the cytosol. (reversible) (EC 1.14.14.1), encoded by CYP1A1.
- 11h-14,15-EETA -> 15(S)-HPETE in the cytosol. MAR00993_EXP_11 (EC 1.14.14.1), encoded by CYP1A1.
- 15(S)-HPETE -> 11h-14,15-EETA in the cytosol. (reversible) (EC 1.14.14.1), encoded by CYP1A2.
- 11h-14,15-EETA -> 15(S)-HPETE in the cytosol. MAR00993_EXP_12 (EC 1.14.14.1), encoded by CYP1A2.
- 15(S)-HPETE -> 11h-14,15-EETA in the cytosol. (reversible) (EC 1.14.14.1), encoded by CYP4B1.
- 11h-14,15-EETA -> 15(S)-HPETE in the cytosol. MAR00993_EXP_13 (EC 1.14.14.1), encoded by CYP4B1.
- 15(S)-HPETE -> 11h-14,15-EETA in the cytosol. (reversible) (EC 1.14.14.1), encoded by CYP2U1.
- 11h-14,15-EETA -> 15(S)-HPETE in the cytosol. MAR00993_EXP_14 (EC 1.14.14.1), encoded by CYP2U1.
- 15(S)-HPETE -> 11h-14,15-EETA in the cytosol. (reversible) (EC 1.14.14.1), encoded by CYP3A4.
- 11h-14,15-EETA -> 15(S)-HPETE in the cytosol. MAR00993_EXP_15 (EC 1.14.14.1), encoded by CYP3A4.
- 15(S)-HPETE -> 11h-14,15-EETA in the cytosol. (reversible) (EC 1.14.14.1), encoded by CYP3A7.
- 11h-14,15-EETA -> 15(S)-HPETE in the cytosol. MAR00993_EXP_16 (EC 1.14.14.1), encoded by CYP3A7.
- 15(S)-HPETE -> 11h-14,15-EETA in the cytosol. (reversible) (EC 1.14.14.1), encoded by CYP2C19.
- 11h-14,15-EETA -> 15(S)-HPETE in the cytosol. MAR00993_EXP_17 (EC 1.14.14.1), encoded by CYP2C19.
- 15(S)-HPETE -> 11h-14,15-EETA in the cytosol. (reversible) (EC 1.14.14.1), encoded by CYP2S1.
- 11h-14,15-EETA -> 15(S)-HPETE in the cytosol. MAR00993_EXP_18 (EC 1.14.14.1), encoded by CYP2S1.
- 15(S)-HPETE -> 11h-14,15-EETA in the cytosol. (reversible) (EC 1.14.14.1), encoded by CYP4F11.
- 11h-14,15-EETA -> 15(S)-HPETE in the cytosol. MAR00993_EXP_19 (EC 1.14.14.1), encoded by CYP4F11.
- 15(S)-HPETE -> 11h-14,15-EETA in the cytosol. (reversible) (EC 1.14.14.1), encoded by CYP2D6.
- 11h-14,15-EETA -> 15(S)-HPETE in the cytosol. MAR00993_EXP_2 (EC 1.14.14.1), encoded by CYP2D6.
- 15(S)-HPETE -> 11h-14,15-EETA in the cytosol. (reversible) (EC 1.14.14.1), encoded by CYP4Z1.
- 11h-14,15-EETA -> 15(S)-HPETE in the cytosol. MAR00993_EXP_20 (EC 1.14.14.1), encoded by CYP4Z1.
- 15(S)-HPETE -> 11h-14,15-EETA in the cytosol. (reversible) (EC 1.14.14.1), encoded by CYP4F12.
- 11h-14,15-EETA -> 15(S)-HPETE in the cytosol. MAR00993_EXP_21 (EC 1.14.14.1), encoded by CYP4F12.
- 15(S)-HPETE -> 11h-14,15-EETA in the cytosol. (reversible) (EC 1.14.14.1), encoded by CYP4X1.
- 11h-14,15-EETA -> 15(S)-HPETE in the cytosol. MAR00993_EXP_22 (EC 1.14.14.1), encoded by CYP4X1.
- 15(S)-HPETE -> 11h-14,15-EETA in the cytosol. (reversible) (EC 1.14.14.1), encoded by CYP4F8.
- 11h-14,15-EETA -> 15(S)-HPETE in the cytosol. MAR00993_EXP_23 (EC 1.14.14.1), encoded by CYP4F8.
- 15(S)-HPETE -> 11h-14,15-EETA in the cytosol. (reversible) (EC 1.14.14.1), encoded by CYP2B6.
- 11h-14,15-EETA -> 15(S)-HPETE in the cytosol. MAR00993_EXP_24 (EC 1.14.14.1), encoded by CYP2B6.
- 15(S)-HPETE -> 11h-14,15-EETA in the cytosol. (reversible) (EC 1.14.14.1), encoded by CYP2F1.
- 11h-14,15-EETA -> 15(S)-HPETE in the cytosol. MAR00993_EXP_25 (EC 1.14.14.1), encoded by CYP2F1.
- 15(S)-HPETE -> 11h-14,15-EETA in the cytosol. (reversible) (EC 1.14.14.1), encoded by CYP2A13.
- 11h-14,15-EETA -> 15(S)-HPETE in the cytosol. MAR00993_EXP_26 (EC 1.14.14.1), encoded by CYP2A13.
- 15(S)-HPETE -> 11h-14,15-EETA in the cytosol. (reversible) (EC 1.14.14.1), encoded by CYP2A7.
- 11h-14,15-EETA -> 15(S)-HPETE in the cytosol. MAR00993_EXP_27 (EC 1.14.14.1), encoded by CYP2A7.
- 15(S)-HPETE -> 11h-14,15-EETA in the cytosol. (reversible) (EC 1.14.14.1), encoded by CYP2A6.
- 11h-14,15-EETA -> 15(S)-HPETE in the cytosol. MAR00993_EXP_28 (EC 1.14.14.1), encoded by CYP2A6.
- 15(S)-HPETE -> 11h-14,15-EETA in the cytosol. (reversible) (EC 1.14.14.1), encoded by CYP3A5.
- 11h-14,15-EETA -> 15(S)-HPETE in the cytosol. MAR00993_EXP_3 (EC 1.14.14.1), encoded by CYP3A5.
- 15(S)-HPETE -> 11h-14,15-EETA in the cytosol. (reversible) (EC 1.14.14.1), encoded by CYP2C18.
- 11h-14,15-EETA -> 15(S)-HPETE in the cytosol. MAR00993_EXP_4 (EC 1.14.14.1), encoded by CYP2C18.
- 15(S)-HPETE -> 11h-14,15-EETA in the cytosol. (reversible) (EC 1.14.14.1), encoded by CYP2E1.
- 11h-14,15-EETA -> 15(S)-HPETE in the cytosol. MAR00993_EXP_5 (EC 1.14.14.1), encoded by CYP2E1.
- 15(S)-HPETE -> 11h-14,15-EETA in the cytosol. (reversible) (EC 1.14.14.1), encoded by CYP2J2.
- 11h-14,15-EETA -> 15(S)-HPETE in the cytosol. MAR00993_EXP_6 (EC 1.14.14.1), encoded by CYP2J2.
- 15(S)-HPETE -> 11h-14,15-EETA in the cytosol. (reversible) (EC 1.14.14.1), encoded by CYP19A1.
- 11h-14,15-EETA -> 15(S)-HPETE in the cytosol. MAR00993_EXP_7 (EC 1.14.14.1), encoded by CYP19A1.
- 15(S)-HPETE -> 11h-14,15-EETA in the cytosol. (reversible) (EC 1.14.14.1), encoded by CYP1B1.
- 11h-14,15-EETA -> 15(S)-HPETE in the cytosol. MAR00993_EXP_8 (EC 1.14.14.1), encoded by CYP1B1.
- 15(S)-HPETE -> 11h-14,15-EETA in the cytosol. (reversible) (EC 1.14.14.1), encoded by CYP2C9.
- 11h-14,15-EETA -> 15(S)-HPETE in the cytosol. MAR00993_EXP_9 (EC 1.14.14.1), encoded by CYP2C9.
- 15(S)-HPETE -> 14,15-DiHETE in the cytosol. (reversible) (EC 1.13.11.31), encoded by ALOX12.
- 14,15-DiHETE -> 15(S)-HPETE in the cytosol. MAR01010 (EC 1.13.11.31), encoded by ALOX12.
- 15(S)-HPETE + O2 -> 5,6-epoxytetraene + H2O2 in the cytosol. MAR01015 (EC 1.13.11.34), encoded by ALOX5.
- 5,6-epoxytetraene + H2O -> lipoxin B4 in the cytosol. MAR01020_EXP_1 (EC 3.3.2.9, 3.3.2.10), encoded by EPHX2.
- lipoxin B4 -> 5,6-epoxytetraene + H2O in the cytosol. (reversible) (EC 3.3.2.9, 3.3.2.10), encoded by EPHX2.
- 5,6-epoxytetraene + H2O -> lipoxin B4 in the cytosol. MAR01020_EXP_2 (EC 3.3.2.9, 3.3.2.10), encoded by EPHX1.
- lipoxin B4 -> 5,6-epoxytetraene + H2O in the cytosol. (reversible) (EC 3.3.2.9, 3.3.2.10), encoded by EPHX1.
- 5,6-epoxytetraene + H2O -> lipoxin A4 in the cytosol. MAR01025_EXP_1 (EC 3.3.2.9, 3.3.2.10), encoded by EPHX2.
- lipoxin A4 -> 5,6-epoxytetraene + H2O in the cytosol. (reversible) (EC 3.3.2.9, 3.3.2.10), encoded by EPHX2.
- 5,6-epoxytetraene + H2O -> lipoxin A4 in the cytosol. MAR01025_EXP_2 (EC 3.3.2.9, 3.3.2.10), encoded by EPHX1.
- lipoxin A4 -> 5,6-epoxytetraene + H2O in the cytosol. (reversible) (EC 3.3.2.9, 3.3.2.10), encoded by EPHX1.
- 5,6-epoxytetraene + H2O + NADP+ -> H+ + leukotriene A4 + NADPH + O2 in the cytosol. MAR01093_EXP_1 (EC 1.13.11.31, 1.13.11.34), encoded by ALOX5.
- H2O + leukotriene A4 -> leukotriene B4 in the cytosol. (7E,9E,11Z,14Z)-(5S,6S)-5,6-Epoxyicosa-7,9,11,14-tetraenoate hydrolase (EC 3.3.2.6, 3.4.11.6), encoded by LTA4H.
- H2O + leukotriene A4 -> leukotriene B4 in the cytosol. (7E,9E,11Z,14Z)-(5S,6S)-5,6-Epoxyicosa-7,9,11,14-tetraenoate hydrolase (EC 3.3.2.6, 3.4.11.6), encoded by RNPEP.
- H2O + leukotriene A4 -> 12-epi-LTB4 in the cytosol. MAR01092, no gene assigned.
- H+ + leukotriene A4 + NADPH + O2 -> 5,6-epoxytetraene + H2O + NADP+ in the cytosol. (reversible) (EC 1.13.11.31, 1.13.11.34), encoded by ALOX5.
- 5,6-epoxytetraene + H2O + NADP+ -> H+ + leukotriene A4 + NADPH + O2 in the cytosol. MAR01093_EXP_2 (EC 1.13.11.31, 1.13.11.34), encoded by ALOX12.
- H+ + leukotriene A4 + NADPH + O2 -> 5,6-epoxytetraene + H2O + NADP+ in the cytosol. (reversible) (EC 1.13.11.31, 1.13.11.34), encoded by ALOX12.
- lipoxin A4 + NAD+ -> 15-oxo-lipoxin A4 + H+ + NADH in the cytosol. (reversible) (EC 1.1.1.141), encoded by HPGD.
- 15-oxo-lipoxin A4 + H+ + NADH -> lipoxin A4 + NAD+ in the cytosol. MAR01097 (EC 1.1.1.141), encoded by HPGD.
- 15-oxo-lipoxin A4 + H+ + NADPH -> 13,14-dihydro-15-oxo-lipoxin A4 + NADP+ in the cytosol. (reversible) (EC 1.1.1.-), encoded by HSD17B14.
- 13,14-dihydro-15-oxo-lipoxin A4 + NADP+ -> 15-oxo-lipoxin A4 + H+ + NADPH in the cytosol. MAR01098_EXP_1 (EC 1.1.1.-), encoded by HSD17B14.
- 15-oxo-lipoxin A4 + H+ + NADPH -> 13,14-dihydro-15-oxo-lipoxin A4 + NADP+ in the cytosol. (reversible) (EC 1.1.1.-), encoded by RDH13.
- 13,14-dihydro-15-oxo-lipoxin A4 + NADP+ -> 15-oxo-lipoxin A4 + H+ + NADPH in the cytosol. MAR01098_EXP_10 (EC 1.1.1.-), encoded by RDH13.
- 15-oxo-lipoxin A4 + H+ + NADPH -> 13,14-dihydro-15-oxo-lipoxin A4 + NADP+ in the cytosol. (reversible) (EC 1.1.1.-), encoded by BDH2.
- 13,14-dihydro-15-oxo-lipoxin A4 + NADP+ -> 15-oxo-lipoxin A4 + H+ + NADPH in the cytosol. MAR01098_EXP_11 (EC 1.1.1.-), encoded by BDH2.
- 15-oxo-lipoxin A4 + H+ + NADPH -> 13,14-dihydro-15-oxo-lipoxin A4 + NADP+ in the cytosol. (reversible) (EC 1.1.1.-), encoded by HSD11B1L.
- 13,14-dihydro-15-oxo-lipoxin A4 + NADP+ -> 15-oxo-lipoxin A4 + H+ + NADPH in the cytosol. MAR01098_EXP_12 (EC 1.1.1.-), encoded by HSD11B1L.
- 15-oxo-lipoxin A4 + H+ + NADPH -> 13,14-dihydro-15-oxo-lipoxin A4 + NADP+ in the cytosol. (reversible) (EC 1.1.1.-), encoded by SDR9C7.
- 13,14-dihydro-15-oxo-lipoxin A4 + NADP+ -> 15-oxo-lipoxin A4 + H+ + NADPH in the cytosol. MAR01098_EXP_13 (EC 1.1.1.-), encoded by SDR9C7.
- 15-oxo-lipoxin A4 + H+ + NADPH -> 13,14-dihydro-15-oxo-lipoxin A4 + NADP+ in the cytosol. (reversible) (EC 1.1.1.-), encoded by SDR16C5.
- 13,14-dihydro-15-oxo-lipoxin A4 + NADP+ -> 15-oxo-lipoxin A4 + H+ + NADPH in the cytosol. MAR01098_EXP_14 (EC 1.1.1.-), encoded by SDR16C5.
- 15-oxo-lipoxin A4 + H+ + NADPH -> 13,14-dihydro-15-oxo-lipoxin A4 + NADP+ in the cytosol. (reversible) (EC 1.1.1.-), encoded by HSD11B2.
- 13,14-dihydro-15-oxo-lipoxin A4 + NADP+ -> 15-oxo-lipoxin A4 + H+ + NADPH in the cytosol. MAR01098_EXP_15 (EC 1.1.1.-), encoded by HSD11B2.
- 15-oxo-lipoxin A4 + H+ + NADPH -> 13,14-dihydro-15-oxo-lipoxin A4 + NADP+ in the cytosol. (reversible) (EC 1.1.1.-), encoded by SDR42E2.
- 13,14-dihydro-15-oxo-lipoxin A4 + NADP+ -> 15-oxo-lipoxin A4 + H+ + NADPH in the cytosol. MAR01098_EXP_16 (EC 1.1.1.-), encoded by SDR42E2.
- 15-oxo-lipoxin A4 + H+ + NADPH -> 13,14-dihydro-15-oxo-lipoxin A4 + NADP+ in the cytosol. (reversible) (EC 1.1.1.-), encoded by SDR42E1.
- 13,14-dihydro-15-oxo-lipoxin A4 + NADP+ -> 15-oxo-lipoxin A4 + H+ + NADPH in the cytosol. MAR01098_EXP_17 (EC 1.1.1.-), encoded by SDR42E1.
- 15-oxo-lipoxin A4 + H+ + NADPH -> 13,14-dihydro-15-oxo-lipoxin A4 + NADP+ in the cytosol. (reversible) (EC 1.1.1.-), encoded by WWOX.
- 13,14-dihydro-15-oxo-lipoxin A4 + NADP+ -> 15-oxo-lipoxin A4 + H+ + NADPH in the cytosol. MAR01098_EXP_18 (EC 1.1.1.-), encoded by WWOX.
- 15-oxo-lipoxin A4 + H+ + NADPH -> 13,14-dihydro-15-oxo-lipoxin A4 + NADP+ in the cytosol. (reversible) (EC 1.1.1.-), encoded by AKR1C1.
- 13,14-dihydro-15-oxo-lipoxin A4 + NADP+ -> 15-oxo-lipoxin A4 + H+ + NADPH in the cytosol. MAR01098_EXP_19 (EC 1.1.1.-), encoded by AKR1C1.
- 15-oxo-lipoxin A4 + H+ + NADPH -> 13,14-dihydro-15-oxo-lipoxin A4 + NADP+ in the cytosol. (reversible) (EC 1.1.1.-), encoded by HSD3B7.
- 13,14-dihydro-15-oxo-lipoxin A4 + NADP+ -> 15-oxo-lipoxin A4 + H+ + NADPH in the cytosol. MAR01098_EXP_2 (EC 1.1.1.-), encoded by HSD3B7.
- 15-oxo-lipoxin A4 + H+ + NADPH -> 13,14-dihydro-15-oxo-lipoxin A4 + NADP+ in the cytosol. (reversible) (EC 1.1.1.-), encoded by ADH5.
- 13,14-dihydro-15-oxo-lipoxin A4 + NADP+ -> 15-oxo-lipoxin A4 + H+ + NADPH in the cytosol. MAR01098_EXP_20 (EC 1.1.1.-), encoded by ADH5.
- 15-oxo-lipoxin A4 + H+ + NADPH -> 13,14-dihydro-15-oxo-lipoxin A4 + NADP+ in the cytosol. (reversible) (EC 1.1.1.-), encoded by AKR1B10.
- 13,14-dihydro-15-oxo-lipoxin A4 + NADP+ -> 15-oxo-lipoxin A4 + H+ + NADPH in the cytosol. MAR01098_EXP_21 (EC 1.1.1.-), encoded by AKR1B10.
- 15-oxo-lipoxin A4 + H+ + NADPH -> 13,14-dihydro-15-oxo-lipoxin A4 + NADP+ in the cytosol. (reversible) (EC 1.1.1.-), encoded by HSD17B11.
- 13,14-dihydro-15-oxo-lipoxin A4 + NADP+ -> 15-oxo-lipoxin A4 + H+ + NADPH in the cytosol. MAR01098_EXP_22 (EC 1.1.1.-), encoded by HSD17B11.
- 15-oxo-lipoxin A4 + H+ + NADPH -> 13,14-dihydro-15-oxo-lipoxin A4 + NADP+ in the cytosol. (reversible) (EC 1.1.1.-), encoded by AKR1C4.
- 13,14-dihydro-15-oxo-lipoxin A4 + NADP+ -> 15-oxo-lipoxin A4 + H+ + NADPH in the cytosol. MAR01098_EXP_23 (EC 1.1.1.-), encoded by AKR1C4.
- 15-oxo-lipoxin A4 + H+ + NADPH -> 13,14-dihydro-15-oxo-lipoxin A4 + NADP+ in the cytosol. (reversible) (EC 1.1.1.-), encoded by HSD17B8.
- 13,14-dihydro-15-oxo-lipoxin A4 + NADP+ -> 15-oxo-lipoxin A4 + H+ + NADPH in the cytosol. MAR01098_EXP_24 (EC 1.1.1.-), encoded by HSD17B8.
- 15-oxo-lipoxin A4 + H+ + NADPH -> 13,14-dihydro-15-oxo-lipoxin A4 + NADP+ in the cytosol. (reversible) (EC 1.1.1.-), encoded by AKR1B15.
- 13,14-dihydro-15-oxo-lipoxin A4 + NADP+ -> 15-oxo-lipoxin A4 + H+ + NADPH in the cytosol. MAR01098_EXP_25 (EC 1.1.1.-), encoded by AKR1B15.
- 15-oxo-lipoxin A4 + H+ + NADPH -> 13,14-dihydro-15-oxo-lipoxin A4 + NADP+ in the cytosol. (reversible) (EC 1.1.1.-), encoded by RDH14.
- 13,14-dihydro-15-oxo-lipoxin A4 + NADP+ -> 15-oxo-lipoxin A4 + H+ + NADPH in the cytosol. MAR01098_EXP_26 (EC 1.1.1.-), encoded by RDH14.
- 15-oxo-lipoxin A4 + H+ + NADPH -> 13,14-dihydro-15-oxo-lipoxin A4 + NADP+ in the cytosol. (reversible) (EC 1.1.1.-), encoded by DHRS2.
- 13,14-dihydro-15-oxo-lipoxin A4 + NADP+ -> 15-oxo-lipoxin A4 + H+ + NADPH in the cytosol. MAR01098_EXP_3 (EC 1.1.1.-), encoded by DHRS2.
- 15-oxo-lipoxin A4 + H+ + NADPH -> 13,14-dihydro-15-oxo-lipoxin A4 + NADP+ in the cytosol. (reversible) (EC 1.1.1.-), encoded by HTATIP2.
- 13,14-dihydro-15-oxo-lipoxin A4 + NADP+ -> 15-oxo-lipoxin A4 + H+ + NADPH in the cytosol. MAR01098_EXP_4 (EC 1.1.1.-), encoded by HTATIP2.
- 15-oxo-lipoxin A4 + H+ + NADPH -> 13,14-dihydro-15-oxo-lipoxin A4 + NADP+ in the cytosol. (reversible) (EC 1.1.1.-), encoded by RDH10.
- 13,14-dihydro-15-oxo-lipoxin A4 + NADP+ -> 15-oxo-lipoxin A4 + H+ + NADPH in the cytosol. MAR01098_EXP_5 (EC 1.1.1.-), encoded by RDH10.
- 15-oxo-lipoxin A4 + H+ + NADPH -> 13,14-dihydro-15-oxo-lipoxin A4 + NADP+ in the cytosol. (reversible) (EC 1.1.1.-), encoded by MDH1B.
- 13,14-dihydro-15-oxo-lipoxin A4 + NADP+ -> 15-oxo-lipoxin A4 + H+ + NADPH in the cytosol. MAR01098_EXP_6 (EC 1.1.1.-), encoded by MDH1B.
- 15-oxo-lipoxin A4 + H+ + NADPH -> 13,14-dihydro-15-oxo-lipoxin A4 + NADP+ in the cytosol. (reversible) (EC 1.1.1.-), encoded by RDH12.
- 13,14-dihydro-15-oxo-lipoxin A4 + NADP+ -> 15-oxo-lipoxin A4 + H+ + NADPH in the cytosol. MAR01098_EXP_7 (EC 1.1.1.-), encoded by RDH12.
- 15-oxo-lipoxin A4 + H+ + NADPH -> 13,14-dihydro-15-oxo-lipoxin A4 + NADP+ in the cytosol. (reversible) (EC 1.1.1.-), encoded by CBR4.
- 13,14-dihydro-15-oxo-lipoxin A4 + NADP+ -> 15-oxo-lipoxin A4 + H+ + NADPH in the cytosol. MAR01098_EXP_8 (EC 1.1.1.-), encoded by CBR4.
- 15-oxo-lipoxin A4 + H+ + NADPH -> 13,14-dihydro-15-oxo-lipoxin A4 + NADP+ in the cytosol. (reversible) (EC 1.1.1.-), encoded by CTBP1.
- 13,14-dihydro-15-oxo-lipoxin A4 + NADP+ -> 15-oxo-lipoxin A4 + H+ + NADPH in the cytosol. MAR01098_EXP_9 (EC 1.1.1.-), encoded by CTBP1.
- 13,14-dihydro-15-oxo-lipoxin A4 + H+ + NADPH -> 13,14-dihydro-lipoxin A4 + NADP+ in the cytosol. MAR01099 (EC 1.1.1.141), encoded by HPGD.
- 13,14-dihydro-lipoxin A4 + NADP+ -> 13,14-dihydro-15-oxo-lipoxin A4 + H+ + NADPH in the cytosol. (reversible) (EC 1.1.1.141), encoded by HPGD.
- 15(S)-HPETE -> 15(S)-HEPE + H2O in the cytosol. MAR03898 (EC 3.1.2.2), no gene assigned.
- 14,15-DiHETE + 2 H+ + O2 -> H2O + lipoxin B4 in the cytosol. MAR01013 (EC 1.13.11.34), encoded by ALOX5.
- 11h-14,15-EETA + H2O -> 11,14,15-THETA in the cytosol. (reversible) (EC 1.14.14.1), encoded by CYP3A43.
- 11,14,15-THETA -> 11h-14,15-EETA + H2O in the cytosol. MAR00994_EXP_1 (EC 1.14.14.1), encoded by CYP3A43.
- 11h-14,15-EETA + H2O -> 11,14,15-THETA in the cytosol. (reversible) (EC 1.14.14.1), encoded by CYP2C8.
- 11,14,15-THETA -> 11h-14,15-EETA + H2O in the cytosol. MAR00994_EXP_10 (EC 1.14.14.1), encoded by CYP2C8.
- 11h-14,15-EETA + H2O -> 11,14,15-THETA in the cytosol. (reversible) (EC 1.14.14.1), encoded by CYP1A1.
- 11,14,15-THETA -> 11h-14,15-EETA + H2O in the cytosol. MAR00994_EXP_11 (EC 1.14.14.1), encoded by CYP1A1.
- 11h-14,15-EETA + H2O -> 11,14,15-THETA in the cytosol. (reversible) (EC 1.14.14.1), encoded by CYP1A2.
- 11,14,15-THETA -> 11h-14,15-EETA + H2O in the cytosol. MAR00994_EXP_12 (EC 1.14.14.1), encoded by CYP1A2.
- 11h-14,15-EETA + H2O -> 11,14,15-THETA in the cytosol. (reversible) (EC 1.14.14.1), encoded by CYP4B1.
- 11,14,15-THETA -> 11h-14,15-EETA + H2O in the cytosol. MAR00994_EXP_13 (EC 1.14.14.1), encoded by CYP4B1.
- 11h-14,15-EETA + H2O -> 11,14,15-THETA in the cytosol. (reversible) (EC 1.14.14.1), encoded by CYP2U1.
- 11,14,15-THETA -> 11h-14,15-EETA + H2O in the cytosol. MAR00994_EXP_14 (EC 1.14.14.1), encoded by CYP2U1.
- 11h-14,15-EETA + H2O -> 11,14,15-THETA in the cytosol. (reversible) (EC 1.14.14.1), encoded by CYP3A4.
- 11,14,15-THETA -> 11h-14,15-EETA + H2O in the cytosol. MAR00994_EXP_15 (EC 1.14.14.1), encoded by CYP3A4.
- 11h-14,15-EETA + H2O -> 11,14,15-THETA in the cytosol. (reversible) (EC 1.14.14.1), encoded by CYP3A7.
- 11,14,15-THETA -> 11h-14,15-EETA + H2O in the cytosol. MAR00994_EXP_16 (EC 1.14.14.1), encoded by CYP3A7.
- 11h-14,15-EETA + H2O -> 11,14,15-THETA in the cytosol. (reversible) (EC 1.14.14.1), encoded by CYP2C19.
- 11,14,15-THETA -> 11h-14,15-EETA + H2O in the cytosol. MAR00994_EXP_17 (EC 1.14.14.1), encoded by CYP2C19.
- 11h-14,15-EETA + H2O -> 11,14,15-THETA in the cytosol. (reversible) (EC 1.14.14.1), encoded by CYP2S1.
- 11,14,15-THETA -> 11h-14,15-EETA + H2O in the cytosol. MAR00994_EXP_18 (EC 1.14.14.1), encoded by CYP2S1.
- 11h-14,15-EETA + H2O -> 11,14,15-THETA in the cytosol. (reversible) (EC 1.14.14.1), encoded by CYP4F11.
- 11,14,15-THETA -> 11h-14,15-EETA + H2O in the cytosol. MAR00994_EXP_19 (EC 1.14.14.1), encoded by CYP4F11.
- 11h-14,15-EETA + H2O -> 11,14,15-THETA in the cytosol. (reversible) (EC 1.14.14.1), encoded by CYP2D6.
- 11,14,15-THETA -> 11h-14,15-EETA + H2O in the cytosol. MAR00994_EXP_2 (EC 1.14.14.1), encoded by CYP2D6.
- 11h-14,15-EETA + H2O -> 11,14,15-THETA in the cytosol. (reversible) (EC 1.14.14.1), encoded by CYP4Z1.
- 11,14,15-THETA -> 11h-14,15-EETA + H2O in the cytosol. MAR00994_EXP_20 (EC 1.14.14.1), encoded by CYP4Z1.
- 11h-14,15-EETA + H2O -> 11,14,15-THETA in the cytosol. (reversible) (EC 1.14.14.1), encoded by CYP4F12.
- 11,14,15-THETA -> 11h-14,15-EETA + H2O in the cytosol. MAR00994_EXP_21 (EC 1.14.14.1), encoded by CYP4F12.
- 11h-14,15-EETA + H2O -> 11,14,15-THETA in the cytosol. (reversible) (EC 1.14.14.1), encoded by CYP4X1.
- 11,14,15-THETA -> 11h-14,15-EETA + H2O in the cytosol. MAR00994_EXP_22 (EC 1.14.14.1), encoded by CYP4X1.
- 11h-14,15-EETA + H2O -> 11,14,15-THETA in the cytosol. (reversible) (EC 1.14.14.1), encoded by CYP4F8.
- 11,14,15-THETA -> 11h-14,15-EETA + H2O in the cytosol. MAR00994_EXP_23 (EC 1.14.14.1), encoded by CYP4F8.
- 11h-14,15-EETA + H2O -> 11,14,15-THETA in the cytosol. (reversible) (EC 1.14.14.1), encoded by CYP2B6.
- 11,14,15-THETA -> 11h-14,15-EETA + H2O in the cytosol. MAR00994_EXP_24 (EC 1.14.14.1), encoded by CYP2B6.
- 11h-14,15-EETA + H2O -> 11,14,15-THETA in the cytosol. (reversible) (EC 1.14.14.1), encoded by CYP2F1.
- 11,14,15-THETA -> 11h-14,15-EETA + H2O in the cytosol. MAR00994_EXP_25 (EC 1.14.14.1), encoded by CYP2F1.
- 11h-14,15-EETA + H2O -> 11,14,15-THETA in the cytosol. (reversible) (EC 1.14.14.1), encoded by CYP2A13.
- 11,14,15-THETA -> 11h-14,15-EETA + H2O in the cytosol. MAR00994_EXP_26 (EC 1.14.14.1), encoded by CYP2A13.
- 11h-14,15-EETA + H2O -> 11,14,15-THETA in the cytosol. (reversible) (EC 1.14.14.1), encoded by CYP2A7.
- 11,14,15-THETA -> 11h-14,15-EETA + H2O in the cytosol. MAR00994_EXP_27 (EC 1.14.14.1), encoded by CYP2A7.
- 11h-14,15-EETA + H2O -> 11,14,15-THETA in the cytosol. (reversible) (EC 1.14.14.1), encoded by CYP2A6.
- 11,14,15-THETA -> 11h-14,15-EETA + H2O in the cytosol. MAR00994_EXP_28 (EC 1.14.14.1), encoded by CYP2A6.
- 11h-14,15-EETA + H2O -> 11,14,15-THETA in the cytosol. (reversible) (EC 1.14.14.1), encoded by CYP3A5.
- 11,14,15-THETA -> 11h-14,15-EETA + H2O in the cytosol. MAR00994_EXP_3 (EC 1.14.14.1), encoded by CYP3A5.
- 11h-14,15-EETA + H2O -> 11,14,15-THETA in the cytosol. (reversible) (EC 1.14.14.1), encoded by CYP2C18.
- 11,14,15-THETA -> 11h-14,15-EETA + H2O in the cytosol. MAR00994_EXP_4 (EC 1.14.14.1), encoded by CYP2C18.
- 11h-14,15-EETA + H2O -> 11,14,15-THETA in the cytosol. (reversible) (EC 1.14.14.1), encoded by CYP2E1.
- 11,14,15-THETA -> 11h-14,15-EETA + H2O in the cytosol. MAR00994_EXP_5 (EC 1.14.14.1), encoded by CYP2E1.
- 11h-14,15-EETA + H2O -> 11,14,15-THETA in the cytosol. (reversible) (EC 1.14.14.1), encoded by CYP2J2.
- 11,14,15-THETA -> 11h-14,15-EETA + H2O in the cytosol. MAR00994_EXP_6 (EC 1.14.14.1), encoded by CYP2J2.
- 11h-14,15-EETA + H2O -> 11,14,15-THETA in the cytosol. (reversible) (EC 1.14.14.1), encoded by CYP19A1.
- 11,14,15-THETA -> 11h-14,15-EETA + H2O in the cytosol. MAR00994_EXP_7 (EC 1.14.14.1), encoded by CYP19A1.
- 11h-14,15-EETA + H2O -> 11,14,15-THETA in the cytosol. (reversible) (EC 1.14.14.1), encoded by CYP1B1.
- 11,14,15-THETA -> 11h-14,15-EETA + H2O in the cytosol. MAR00994_EXP_8 (EC 1.14.14.1), encoded by CYP1B1.
- 11h-14,15-EETA + H2O -> 11,14,15-THETA in the cytosol. (reversible) (EC 1.14.14.1), encoded by CYP2C9.
- 11,14,15-THETA -> 11h-14,15-EETA + H2O in the cytosol. MAR00994_EXP_9 (EC 1.14.14.1), encoded by CYP2C9.
- 15H-11,12-EETA + H2O -> 11,12,15-THETA in the cytosol. (reversible) (EC 1.14.14.1), encoded by CYP3A43.
- 11,12,15-THETA -> 15H-11,12-EETA + H2O in the cytosol. MAR00992_EXP_1 (EC 1.14.14.1), encoded by CYP3A43.
- 15H-11,12-EETA + H2O -> 11,12,15-THETA in the cytosol. (reversible) (EC 1.14.14.1), encoded by CYP2C8.
- 11,12,15-THETA -> 15H-11,12-EETA + H2O in the cytosol. MAR00992_EXP_10 (EC 1.14.14.1), encoded by CYP2C8.
- 15H-11,12-EETA + H2O -> 11,12,15-THETA in the cytosol. (reversible) (EC 1.14.14.1), encoded by CYP1A1.
- 11,12,15-THETA -> 15H-11,12-EETA + H2O in the cytosol. MAR00992_EXP_11 (EC 1.14.14.1), encoded by CYP1A1.
- 15H-11,12-EETA + H2O -> 11,12,15-THETA in the cytosol. (reversible) (EC 1.14.14.1), encoded by CYP1A2.
- 11,12,15-THETA -> 15H-11,12-EETA + H2O in the cytosol. MAR00992_EXP_12 (EC 1.14.14.1), encoded by CYP1A2.
- 15H-11,12-EETA + H2O -> 11,12,15-THETA in the cytosol. (reversible) (EC 1.14.14.1), encoded by CYP4B1.
- 11,12,15-THETA -> 15H-11,12-EETA + H2O in the cytosol. MAR00992_EXP_13 (EC 1.14.14.1), encoded by CYP4B1.
- 15H-11,12-EETA + H2O -> 11,12,15-THETA in the cytosol. (reversible) (EC 1.14.14.1), encoded by CYP2U1.
- 11,12,15-THETA -> 15H-11,12-EETA + H2O in the cytosol. MAR00992_EXP_14 (EC 1.14.14.1), encoded by CYP2U1.
- 15H-11,12-EETA + H2O -> 11,12,15-THETA in the cytosol. (reversible) (EC 1.14.14.1), encoded by CYP3A4.
- 11,12,15-THETA -> 15H-11,12-EETA + H2O in the cytosol. MAR00992_EXP_15 (EC 1.14.14.1), encoded by CYP3A4.
- 15H-11,12-EETA + H2O -> 11,12,15-THETA in the cytosol. (reversible) (EC 1.14.14.1), encoded by CYP3A7.
- 11,12,15-THETA -> 15H-11,12-EETA + H2O in the cytosol. MAR00992_EXP_16 (EC 1.14.14.1), encoded by CYP3A7.
- 15H-11,12-EETA + H2O -> 11,12,15-THETA in the cytosol. (reversible) (EC 1.14.14.1), encoded by CYP2C19.
- 11,12,15-THETA -> 15H-11,12-EETA + H2O in the cytosol. MAR00992_EXP_17 (EC 1.14.14.1), encoded by CYP2C19.
- 15H-11,12-EETA + H2O -> 11,12,15-THETA in the cytosol. (reversible) (EC 1.14.14.1), encoded by CYP2S1.
- 11,12,15-THETA -> 15H-11,12-EETA + H2O in the cytosol. MAR00992_EXP_18 (EC 1.14.14.1), encoded by CYP2S1.
- 15H-11,12-EETA + H2O -> 11,12,15-THETA in the cytosol. (reversible) (EC 1.14.14.1), encoded by CYP4F11.
- 11,12,15-THETA -> 15H-11,12-EETA + H2O in the cytosol. MAR00992_EXP_19 (EC 1.14.14.1), encoded by CYP4F11.
- 15H-11,12-EETA + H2O -> 11,12,15-THETA in the cytosol. (reversible) (EC 1.14.14.1), encoded by CYP2D6.
- 11,12,15-THETA -> 15H-11,12-EETA + H2O in the cytosol. MAR00992_EXP_2 (EC 1.14.14.1), encoded by CYP2D6.
- 15H-11,12-EETA + H2O -> 11,12,15-THETA in the cytosol. (reversible) (EC 1.14.14.1), encoded by CYP4Z1.
- 11,12,15-THETA -> 15H-11,12-EETA + H2O in the cytosol. MAR00992_EXP_20 (EC 1.14.14.1), encoded by CYP4Z1.
- 15H-11,12-EETA + H2O -> 11,12,15-THETA in the cytosol. (reversible) (EC 1.14.14.1), encoded by CYP4F12.
- 11,12,15-THETA -> 15H-11,12-EETA + H2O in the cytosol. MAR00992_EXP_21 (EC 1.14.14.1), encoded by CYP4F12.
- 15H-11,12-EETA + H2O -> 11,12,15-THETA in the cytosol. (reversible) (EC 1.14.14.1), encoded by CYP4X1.
- 11,12,15-THETA -> 15H-11,12-EETA + H2O in the cytosol. MAR00992_EXP_22 (EC 1.14.14.1), encoded by CYP4X1.
- 15H-11,12-EETA + H2O -> 11,12,15-THETA in the cytosol. (reversible) (EC 1.14.14.1), encoded by CYP4F8.
- 11,12,15-THETA -> 15H-11,12-EETA + H2O in the cytosol. MAR00992_EXP_23 (EC 1.14.14.1), encoded by CYP4F8.
- 15H-11,12-EETA + H2O -> 11,12,15-THETA in the cytosol. (reversible) (EC 1.14.14.1), encoded by CYP2B6.
- 11,12,15-THETA -> 15H-11,12-EETA + H2O in the cytosol. MAR00992_EXP_24 (EC 1.14.14.1), encoded by CYP2B6.
- 15H-11,12-EETA + H2O -> 11,12,15-THETA in the cytosol. (reversible) (EC 1.14.14.1), encoded by CYP2F1.
- 11,12,15-THETA -> 15H-11,12-EETA + H2O in the cytosol. MAR00992_EXP_25 (EC 1.14.14.1), encoded by CYP2F1.
- 15H-11,12-EETA + H2O -> 11,12,15-THETA in the cytosol. (reversible) (EC 1.14.14.1), encoded by CYP2A13.
- 11,12,15-THETA -> 15H-11,12-EETA + H2O in the cytosol. MAR00992_EXP_26 (EC 1.14.14.1), encoded by CYP2A13.
- 15H-11,12-EETA + H2O -> 11,12,15-THETA in the cytosol. (reversible) (EC 1.14.14.1), encoded by CYP2A7.
- 11,12,15-THETA -> 15H-11,12-EETA + H2O in the cytosol. MAR00992_EXP_27 (EC 1.14.14.1), encoded by CYP2A7.
- 15H-11,12-EETA + H2O -> 11,12,15-THETA in the cytosol. (reversible) (EC 1.14.14.1), encoded by CYP2A6.
- 11,12,15-THETA -> 15H-11,12-EETA + H2O in the cytosol. MAR00992_EXP_28 (EC 1.14.14.1), encoded by CYP2A6.
- 15H-11,12-EETA + H2O -> 11,12,15-THETA in the cytosol. (reversible) (EC 1.14.14.1), encoded by CYP3A5.
- 11,12,15-THETA -> 15H-11,12-EETA + H2O in the cytosol. MAR00992_EXP_3 (EC 1.14.14.1), encoded by CYP3A5.
- 15H-11,12-EETA + H2O -> 11,12,15-THETA in the cytosol. (reversible) (EC 1.14.14.1), encoded by CYP2C18.
- 11,12,15-THETA -> 15H-11,12-EETA + H2O in the cytosol. MAR00992_EXP_4 (EC 1.14.14.1), encoded by CYP2C18.
- 15H-11,12-EETA + H2O -> 11,12,15-THETA in the cytosol. (reversible) (EC 1.14.14.1), encoded by CYP2E1.
- 11,12,15-THETA -> 15H-11,12-EETA + H2O in the cytosol. MAR00992_EXP_5 (EC 1.14.14.1), encoded by CYP2E1.
- 15H-11,12-EETA + H2O -> 11,12,15-THETA in the cytosol. (reversible) (EC 1.14.14.1), encoded by CYP2J2.
- 11,12,15-THETA -> 15H-11,12-EETA + H2O in the cytosol. MAR00992_EXP_6 (EC 1.14.14.1), encoded by CYP2J2.
- 15H-11,12-EETA + H2O -> 11,12,15-THETA in the cytosol. (reversible) (EC 1.14.14.1), encoded by CYP19A1.
- 11,12,15-THETA -> 15H-11,12-EETA + H2O in the cytosol. MAR00992_EXP_7 (EC 1.14.14.1), encoded by CYP19A1.
- 15H-11,12-EETA + H2O -> 11,12,15-THETA in the cytosol. (reversible) (EC 1.14.14.1), encoded by CYP1B1.
- 11,12,15-THETA -> 15H-11,12-EETA + H2O in the cytosol. MAR00992_EXP_8 (EC 1.14.14.1), encoded by CYP1B1.
- 15H-11,12-EETA + H2O -> 11,12,15-THETA in the cytosol. (reversible) (EC 1.14.14.1), encoded by CYP2C9.
- 11,12,15-THETA -> 15H-11,12-EETA + H2O in the cytosol. MAR00992_EXP_9 (EC 1.14.14.1), encoded by CYP2C9.
- 15(R)-HpEPE + 2 H+ -> 15(R)-HEPE + H2O in the cytosol. (reversible), no gene assigned.
- 15(R)-HEPE + H2O -> 15(R)-HpEPE + 2 H+ in the cytosol. MAR02560, no gene assigned.
- 15(R)-HEPE + O2 -> 5(S),6(S)-epoxy-15(R)-HEPE + H2O in the cytosol. MAR02561 (EC 1.13.11.34), encoded by ALOX5.
- 5(S),6(S)-epoxy-15(R)-HEPE + H2O -> 15-epi-lipoxin B5 in the cytosol. MAR02562_EXP_1 (EC 3.3.2.9, 3.3.2.10), encoded by EPHX2.
- 5(S),6(S)-epoxy-15(R)-HEPE + H2O -> 15-epi-lipoxin B5 in the cytosol. MAR02562_EXP_2 (EC 3.3.2.9, 3.3.2.10), encoded by EPHX1.
- 5(S),6(S)-epoxy-15(R)-HEPE + H2O -> 15-epi-lipoxin A5 in the cytosol. MAR02563_EXP_1 (EC 3.3.2.9, 3.3.2.10), encoded by EPHX2.
- 5(S),6(S)-epoxy-15(R)-HEPE + H2O -> 15-epi-lipoxin A5 in the cytosol. MAR02563_EXP_2 (EC 3.3.2.9, 3.3.2.10), encoded by EPHX1.
- EPA + O2 -> 15(R)-HpEPE in the cytosol. MAR02557_EXP_2 (EC 1.14.99.1), encoded by PTGS1.
- EPA + H+ + NADPH + 2 O2 -> H2O + NADP+ + PGH3 in the cytosol. MAR02581_EXP_1 (EC 1.14.99.1), encoded by PTGS2.
- PGH3 -> prostaglandin E3 in the cytosol. MAR02583_EXP_1 (EC 5.3.99.3), encoded by PTGES3.
- prostaglandin E3 -> PGH3 in the cytosol. (reversible) (EC 5.3.99.3), encoded by PTGES3.
- PGH3 -> prostaglandin E3 in the cytosol. MAR02583_EXP_2 (EC 5.3.99.3), encoded by PTGES2.
- prostaglandin E3 -> PGH3 in the cytosol. (reversible) (EC 5.3.99.3), encoded by PTGES2.
- PGH3 -> prostaglandin E3 in the cytosol. MAR02583_EXP_3 (EC 5.3.99.3), encoded by PTGES.
- prostaglandin E3 -> PGH3 in the cytosol. (reversible) (EC 5.3.99.3), encoded by PTGES.
- EPA + H+ + NADPH + 2 O2 -> H2O + NADP+ + PGH3 in the cytosol. MAR02581_EXP_2 (EC 1.14.99.1), encoded by PTGS1.
- EPA + H+ + NADPH + 2 O2 -> H2O + NADP+ + PGH3 in the cytosol. MAR02581_EXP_3 (EC 1.14.99.1), encoded by TBCB.
- EPA + H+ + NADPH + O2 -> (18R)-HEPE + H2O + NADP+ in the cytosol. MAR02585_EXP_1 (EC 1.14.99.1), encoded by PTGS2.
- (18R)-HEPE + O2 -> 5,6-epoxy,(18R)-HEPE + H2O in the cytosol. MAR02586 (EC 1.13.11.34), encoded by ALOX5.